Lactobacillus reuteri strain KLR2003 (Tjmoutinho/Lactobacillus): Pentose and glucuronate interconversions
Organism: Limosilactobacillus reuteri
10 reactions and 13 genes.
The model file names no subsystems; reactions are grouped by the subsystem or pathway that their identifiers have in BiGG, VMH, KEGG or MetaCyc, so a group may be only a fragment of its pathway.

1. ATP:D-ribulose 5-phosphotransferase, EC 2.7.1.16, 2.7.1.47
   ATP + D-Ribulose <-> ADP + H+ + D-Ribulose5-phosphate  (cytosol)
   Genes: 1598_._297_._peg_._1065

2. D-xylose aldose-ketose-isomerase, EC 5.3.1.5
   Xylose <-> D-Lyxulose  (cytosol)
   Genes: 1598_._297_._peg_._1487 or 1598_._297_._peg_._324

3. ATP:D-xylulose 5-phosphotransferase, EC 2.7.1.17
   ATP + D-Lyxulose <-> ADP + H+ + D-Xylulose5-phosphate  (cytosol)
   Genes: 1598_._297_._peg_._1486

4. L-ribulose-5-phosphate 4-epimerase, EC 5.1.3.4
   L-ribulose-5-phosphate <-> D-Xylulose5-phosphate  (cytosol)
   Genes: 1598_._297_._peg_._1064

5. UTP:alpha-D-glucose-1-phosphate uridylyltransferase, EC 2.7.7.9
   UTP + Glucose-1-phosphate <-> PPi + UDP-glucose  (cytosol)
   Genes: 1598_._297_._peg_._1095

6. L-Arabitol:NADP+ 1-oxidoreductase, EC 1.1.1.21
   NADP + L-Lyxitol <-> NADPH + H+ + L-Arabinose  (cytosol)
   Genes: 1598_._297_._peg_._1061 or 1598_._297_._peg_._694 or 1598_._297_._peg_._793 or 1598_._297_._peg_._826

7. L-Arabinose aldose-ketose-isomerase, EC 5.3.1.4
   L-Arabinose <-> L-Ribulose  (cytosol)
   Genes: 1598_._297_._peg_._1063

8. ATP:L-ribulose 5-phosphotransferase, EC 2.7.1.16
   ATP + L-Ribulose <-> ADP + H+ + L-ribulose-5-phosphate  (cytosol)
   Genes: 1598_._297_._peg_._1065

9. L-ribulose-5-phosphate 3-epimerase, EC 5.-.-.-, 5.1.3.1, 5.1.3.22
   L-ribulose-5-phosphate <-> L-Xylulose 5-phosphate  (cytosol)
   Genes: 1598_._297_._peg_._919

10. L-xylulose 1-phosphate glycolaldehyde-lyase (glycerone-phosphate-forming), EC 4.1.2.19
   L-Xylulose 1-phosphate <-> Glycerone-phosphate + Glycolaldehyde  (cytosol)
   Genes: 1598_._297_._peg_._2123

Genes: 1598_._297_._peg_._1486, 1598_._297_._peg_._1064, 1598_._297_._peg_._1065, 1598_._297_._peg_._1063, 1598_._297_._peg_._1487, 1598_._297_._peg_._324, 1598_._297_._peg_._1095, 1598_._297_._peg_._919, 1598_._297_._peg_._1061, 1598_._297_._peg_._694, 1598_._297_._peg_._793, 1598_._297_._peg_._826, 1598_._297_._peg_._2123